AGORA 1.03 Kocuria palustris PEL: Sulfur metabolism
Organism: Kocuria palustris PEL
7 reactions and 10 genes.

1. Adenosine phosphosulfate reductase (Menaquinol)
   Menaquinol 8 + Phosphoadenosine phosphosulfate → 2 H+ + Menaquinone 8 + adenosine 3,5-bismonophosphate(4-) + Sulfite  (cytosol)
   Genes: 1236550.3.peg.953

2. Sulfite reductase (ferredoxin)
   3 Oxidized ferredoxin + 3 H2O + Hydrogen sulfide ⇌ 3 Reduced ferredoxin + 2 H+ + Sulfite  (cytosol)
   Genes: g.25806.CDS.217

3. Thiosulfate thiol sulfurtransferase
   2 Reduced glutathione + thiosulfate(2-) ⇌ Oxidized glutathione + Hydrogen sulfide + Sulfite  (cytosol)
   Genes: g.25806.CDS.1659

4. Sulfate adenyltransferase, EC 2.7.7.4
   ATP + GTP + H2O + sulfate → 5-adenylyl sulfate(2-) + GDP + phosphate + Diphosphate  (cytosol)
   Genes: 1236550.3.peg.954 or 1236550.3.peg.955

5. FMN-dependent monooxygenase taurine
   Reduced FMN + O2 + Taurine → Aminoacetaldehyde + FMN + H2O + H+ + Sulfite  (cytosol)
   Genes: g.25806.CDS.703

6. AMP,sulfite:thioredoxin-disulfide oxidoreductase(adenosine-5-phosphosulfate-forming)
   H2O + Phosphoadenosine phosphosulfate + Reduced thioredoxin → AMP + 2 H+ + phosphate + Sulfite + Oxidized thioredoxin  (cytosol)
   Genes: g.25806.CDS.393 and g.25806.CDS.393

7. Thioredoxin reductase (EC 1.8.1.9)
   H+ + NADPH + Oxidized thioredoxin ⇌ NADP+ + Reduced thioredoxin  (cytosol)
   Genes: g.25806.CDS.1699 or g.25806.CDS.1865 or g.25806.CDS.542

Genes: 1236550.3.peg.953, g.25806.CDS.217, g.25806.CDS.393, 1236550.3.peg.954, 1236550.3.peg.955, g.25806.CDS.703, g.25806.CDS.1699, g.25806.CDS.1865, g.25806.CDS.542, g.25806.CDS.1659